One subsystem of AGORA2 Escherichia coli DEC13D, a genome-scale metabolic model of Escherichia coli DEC13D, version 2.01: 14 reactions and 16 genes.

reaction | equation | compartment | EC | gene rule | PMID
3,4-Dihydroxy-2-butanone-4-phosphate synthase | D-ribulose 5-phosphate(2-) => 3,4-dihydroxy-2-butanone 4-phosphate + Formate + H+ | cytosol | 4.1.99.12 | 868199.3.3401_6.peg | -
riboflavin synthase | 4-(1-D-Ribitylamino)-5-aminouracil + 3,4-dihydroxy-2-butanone 4-phosphate => 6,7-Dimethyl-8-(1-D-ribityl)lumazine + 2 H2O + phosphate | cytosol | 2.5.1.9 | 868199.3.475_8.peg | -
riboflavin synthase | 2 6,7-Dimethyl-8-(1-D-ribityl)lumazine => 4-(1-D-Ribitylamino)-5-aminouracil + Riboflavin | cytosol | 2.5.1.9 | 868199.3.1825_10.peg | -
Riboflavin Kinase | ATP + Riboflavin => ADP + FMN + H+ | cytosol | 2.7.1.26 | 868199.3.90_19_17.peg | -
FMN Adenylyltransferase | ATP + FMN + H+ => FAD + Diphosphate | cytosol | 2.7.7.2 | 868199.3.90_19_17.peg | -
FMN reductase | FMN + H+ + NADH => Reduced FMN + NAD+ | cytosol | 1.5.1.29 | BE23_RS18000 | -
diaminohydroxyphosphoribosylaminopryrimidine deaminase (25drapp) | 2,5-Diamino-6-(ribosylamino)-4-(3H)-pyrimidinone 5-phosphate + H2O + H+ => 5-Amino-6-(5-phosphoribosylamino)uracil + Ammonium | cytosol | 3.5.4.26 | 868199.3.474_2_5.peg | -
5-amino-6-(5-phosphoribosylamino)uracil reductase | 5-Amino-6-(5-phosphoribosylamino)uracil + H+ + NADPH => 5-Amino-6-(5-phosphoribitylamino)uracil + NADP+ | cytosol | 1.1.1.193 | 868199.3.474_2_5.peg | -
pyrimidine phosphatase | 5-Amino-6-(5-phosphoribitylamino)uracil + H2O => 4-(1-D-Ribitylamino)-5-aminouracil + phosphate | cytosol | 3.1.3.- | - | -
Ferroxidase | 4 Fe2+ + 4 H+ + O2 => 4 Fe3+ + 2 H2O | cytosol | 1.16.3.1 | BE23_RS18640 | -
GTP cyclohydrolase II | GTP + 3 H2O => 2,5-Diamino-6-hydroxy-4-(5-phosphoribosylamino)-pyrimidine + Formate + 2 H+ + Diphosphate | cytosol | 3.5.4.25 | 868199.3.1514.peg | -
diaminohydroxyphosphoribosylaminopyrimidine deaminase | 2,5-Diamino-6-hydroxy-4-(5-phosphoribosylamino)-pyrimidine + H2O + H+ => 5-Amino-6-(5-phosphoribosylamino)uracil + Ammonium | cytosol | 3.5.4.26 | (BE23_RS20970 and BE23_RS20970) or (BE23_RS08240 or WP_001295158.1) | -
GTP diphosphokinase | ATP + GTP => AMP + Guanosine 3-diphosphate 5-triphosphate + H+ | cytosol | 2.7.6.5 | BE23_RS08730 or BE23_RS04430 or WP_000226815.1 | -
5-Nucleotidase (dTMP) | H2O + NMN => phosphate + N-Ribosylnicotinamide | cytosol | 3.1.3.35, 3.1.3.5, 3.1.3.89 | BE23_RS20630 or BE23_RS02100 | -

Subsystem: Vitamin B2 metabolism